One subsystem of KBase model GCF_001553955.1, a genome-scale metabolic model of Faucicola osloensis: 11 reactions and 12 genes.
The model file names no subsystems; reactions are grouped by the subsystem or pathway that their identifiers have in BiGG, VMH, KEGG or MetaCyc, so a group may be only a fragment of its pathway.

- NAD + CoA + 3-Oxo-2-methylpropanoate <-> NADH + CO2 + Propionyl-CoA in the cytosol. 2-Methyl-3-oxopropanoate:NAD+ oxidoreductase (CoA-propanoylating) (EC 1.2.1.27), encoded by AXE82_RS00495 and AXE82_RS11575.
- H2O + Oxaloacetate + Propionyl-CoA -> CoA + H+ + 2-Methylcitrate in the cytosol. propanoyl-CoA:oxaloacetate C-propanoyltransferase (thioester-hydrolysing, 1-carboxyethyl-forming) (EC 2.3.3.5, 4.1.3.31), encoded by prpC [AXE82_RS02420].
- 2-Methylcitrate <-> H2O + cis-2-Methylaconitate in the cytosol. 2-Hydroxybutane-1,2,3-tricarboxylate hydro-lyase (EC 4.2.1.79), encoded by acnD [AXE82_RS02425].
- Methylisocitrate <-> H2O + cis-2-Methylaconitate in the cytosol. (2S,3R)-3-Hydroxybutane-1,2,3-tricarboxylate hydro-lyase (EC 4.2.1.99), encoded by acnB [AXE82_RS02100].
- Phosphate + Propionyl-CoA <-> CoA + Propionyl phosphate in the cytosol. propanoyl-CoA:phosphate propanoyltransferase (EC 2.3.1.-, 2.3.1.222, 2.3.1.8), encoded by pta [AXE82_RS03775] and AXE82_RS09385.
- ATP + Propionate <-> ADP + Propionyl phosphate in the cytosol. ATP:propanoate phosphotransferase (EC 2.7.2.1, 2.7.2.15), encoded by AXE82_RS03770 and AXE82_RS09380.
- ATP + CoA + Propionate <-> ADP + Phosphate + Propionyl-CoA in the cytosol. Propanoate:CoA ligase (ADP-forming) (EC 6.2.1.13), encoded by acs [AXE82_RS08300] and AXE82_RS00485.
- Methylisocitrate <-> Pyruvate + Succinate in the cytosol. (2S,3R)-3-hydroxybutane-1,2,3-tricarboxylate pyruvate-lyase (succinate-forming) (EC 4.1.3.30), encoded by prpB [AXE82_RS02415].
- PPi + Propionyladenylate -> ATP + Propionate in the cytosol. ATP:propanoate adenylyltransferase (EC 6.2.1.1, 6.2.1.17), encoded by acs [AXE82_RS08300].
- CoA + Propionyladenylate -> AMP + H+ + Propionyl-CoA in the cytosol. Propionyladenylate:CoA propionyltransferase (EC 6.2.1.1, 6.2.1.17), encoded by acs [AXE82_RS08300].
- CoA + 2-Oxobutyrate -> Formate + Propionyl-CoA in the cytosol. propanoyl-CoA:formate C-propanoyltransferase (EC 2.3.1.-, 2.3.1.54), no gene assigned.

Subsystem: Propanoate metabolism